A KEGG organism pathway
Organism: Sulfobacillus acidophilus DSM 10332 (Prokaryotes > Bacteria > Clostridia > Sulfobacillus)
The steps and any description are KEGG's general ones. This genome's genes are matched to them by orthology.

## Reactions
- UDP-N-acetyl-alpha-D-glucosamine => UDP-N-acetyl-3-(1-carboxyvinyl)-D-glucosamine. Phosphoenolpyruvate + UDP-N-acetyl-alpha-D-glucosamine <=> UDP-N-acetyl-3-(1-carboxyvinyl)-D-glucosamine + Orthophosphate (R00660, EC 2.5.1.7). Catalysed by UDP-N-acetylglucosamine 1-carboxyvinyltransferase: Sulac_1442, Sulac_2689.
- UDP-N-acetyl-3-(1-carboxyvinyl)-D-glucosamine => UDP-N-acetylmuramate. UDP-N-acetylmuramate + NAD+ <=> UDP-N-acetyl-3-(1-carboxyvinyl)-D-glucosamine + NADH + H+ (R03191, EC 1.3.1.98). Catalysed by UDP-N-acetylmuramate dehydrogenase: Sulac_1441.
- UDP-N-acetylmuramate => UDP-N-acetylmuramoyl-L-alanine. ATP + UDP-N-acetylmuramate + L-Alanine <=> ADP + Orthophosphate + UDP-N-acetylmuramoyl-L-alanine (R03193, EC 6.3.2.8). Catalysed by UDP-N-acetylmuramate--alanine ligase: Sulac_2691.
- UDP-N-acetylmuramoyl-L-alanine => UDP-N-acetylmuramoyl-L-alanyl-D-glutamate. ATP + UDP-N-acetylmuramoyl-L-alanine + D-Glutamate <=> ADP + Orthophosphate + UDP-N-acetylmuramoyl-L-alanyl-D-glutamate (R02783, EC 6.3.2.9). Catalysed by UDP-N-acetylmuramoylalanine--D-glutamate ligase: Sulac_1484.
- UDP-N-acetylmuramoyl-L-alanyl-gamma-D-glutamyl-L-lysine + D-Alanyl-D-alanine => UDPMurNAc(oyl-L-Ala-D-gamma-Glu-L-Lys-D-Ala-D-Ala). ATP + UDP-N-acetylmuramoyl-L-alanyl-gamma-D-glutamyl-L-lysine + D-Alanyl-D-alanine <=> ADP + Orthophosphate + UDPMurNAc(oyl-L-Ala-D-gamma-Glu-L-Lys-D-Ala-D-Ala) (R04573, EC 6.3.2.10). Catalysed by UDP-N-acetylmuramoyl-tripeptide--D-alanyl-D-alanine ligase: Sulac_1437.
- UDPMurNAc(oyl-L-Ala-D-gamma-Glu-L-Lys-D-Ala-D-Ala) + di-trans,poly-cis-Undecaprenyl phosphate => MurAc(oyl-L-Ala-D-gamma-Glu-L-Lys-D-Ala-D-Ala)-diphospho-undecaprenol. UDPMurNAc(oyl-L-Ala-D-gamma-Glu-L-Lys-D-Ala-D-Ala) + di-trans,poly-cis-Undecaprenyl phosphate <=> UMP + MurAc(oyl-L-Ala-D-gamma-Glu-L-Lys-D-Ala-D-Ala)-diphospho-undecaprenol (R05629, EC 2.7.8.13). Catalysed by phospho-N-acetylmuramoyl-pentapeptide-transferase: Sulac_1438.
- MurAc(oyl-L-Ala-D-gamma-Glu-L-Lys-D-Ala-D-Ala)-diphospho-undecaprenol => Undecaprenyl-diphospho-N-acetylmuramoyl-(N-acetylglucosamine)-L-alanyl-gamma-D-glutamyl-L-lysyl-D-alanyl-D-alanine. MurAc(oyl-L-Ala-D-gamma-Glu-L-Lys-D-Ala-D-Ala)-diphospho-undecaprenol + UDP-N-acetyl-alpha-D-glucosamine <=> Undecaprenyl-diphospho-N-acetylmuramoyl-(N-acetylglucosamine)-L-alanyl-gamma-D-glutamyl-L-lysyl-D-alanyl-D-alanine + UDP (R05662, EC 2.4.1.227). Catalysed by UDP-N-acetylglucosamine--N-acetylmuramyl-(pentapeptide) pyrophosphoryl-undecaprenol N-acetylglucosamine transferase: Sulac_1440.
- Undecaprenyl-diphospho-N-acetylmuramoyl-(N-acetylglucosamine)-L-alanyl-gamma-D-glutamyl-L-lysyl-D-alanyl-D-alanine => Undecaprenyl-diphospho-N-acetylmuramoyl-(N-acetylglucosamine)-L-alanyl-D-isoglutaminyl-L-lysyl-D-alanyl-D-alanine. ATP + Undecaprenyl-diphospho-N-acetylmuramoyl-(N-acetylglucosamine)-L-alanyl-gamma-D-glutamyl-L-lysyl-D-alanyl-D-alanine + Ammonia <=> ADP + Orthophosphate + Undecaprenyl-diphospho-N-acetylmuramoyl-(N-acetylglucosamine)-L-alanyl-D-isoglutaminyl-L-lysyl-D-alanyl-D-alanine (R05030, EC 6.3.5.13). Catalysed by lipid II isoglutaminyl synthase (glutamine-hydrolysing): Sulac_1097; lipid II isoglutaminyl synthase (glutamine-hydrolysing): Sulac_1530.
- UDP-N-acetylmuramoyl-L-alanyl-D-glutamate => UDP-N-acetylmuramoyl-L-alanyl-gamma-D-glutamyl-meso-2,6-diaminopimelate. ATP + UDP-N-acetylmuramoyl-L-alanyl-D-glutamate + meso-2,6-Diaminoheptanedioate <=> ADP + Orthophosphate + UDP-N-acetylmuramoyl-L-alanyl-gamma-D-glutamyl-meso-2,6-diaminopimelate (R02788, EC 6.3.2.13). Catalysed by UDP-N-acetylmuramoyl-L-alanyl-D-glutamate--2,6-diaminopimelate ligase: Sulac_1436, Sulac_2804, Sulac_3062.
- UDP-N-acetylmuramoyl-L-alanyl-gamma-D-glutamyl-meso-2,6-diaminopimelate + D-Alanyl-D-alanine => UDP-N-acetylmuramoyl-L-alanyl-D-glutamyl-6-carboxy-L-lysyl-D-alanyl-D-alanine. ATP + UDP-N-acetylmuramoyl-L-alanyl-gamma-D-glutamyl-meso-2,6-diaminopimelate + D-Alanyl-D-alanine <=> ADP + Orthophosphate + UDP-N-acetylmuramoyl-L-alanyl-D-glutamyl-6-carboxy-L-lysyl-D-alanyl-D-alanine (R04617, EC 6.3.2.10). Catalysed by UDP-N-acetylmuramoyl-tripeptide--D-alanyl-D-alanine ligase: Sulac_1437.
- UDP-N-acetylmuramoyl-L-alanyl-D-glutamyl-6-carboxy-L-lysyl-D-alanyl-D-alanine + di-trans,poly-cis-Undecaprenyl phosphate => Undecaprenyl-diphospho-N-acetylmuramoyl-L-alanyl-D-glutamyl-meso-2,6-diaminopimeloyl-D-alanyl-D-alanine. UDP-N-acetylmuramoyl-L-alanyl-D-glutamyl-6-carboxy-L-lysyl-D-alanyl-D-alanine + di-trans,poly-cis-Undecaprenyl phosphate <=> UMP + Undecaprenyl-diphospho-N-acetylmuramoyl-L-alanyl-D-glutamyl-meso-2,6-diaminopimeloyl-D-alanyl-D-alanine (R05630, EC 2.7.8.13). Catalysed by phospho-N-acetylmuramoyl-pentapeptide-transferase: Sulac_1438.
- Undecaprenyl-diphospho-N-acetylmuramoyl-L-alanyl-D-glutamyl-meso-2,6-diaminopimeloyl-D-alanyl-D-alanine => Undecaprenyl-diphospho-N-acetylmuramoyl-(N-acetylglucosamine)-L-alanyl-D-glutamyl-meso-2,6-diaminopimeloyl-D-alanyl-D-alanine. Undecaprenyl-diphospho-N-acetylmuramoyl-L-alanyl-D-glutamyl-meso-2,6-diaminopimeloyl-D-alanyl-D-alanine + UDP-N-acetyl-alpha-D-glucosamine <=> Undecaprenyl-diphospho-N-acetylmuramoyl-(N-acetylglucosamine)-L-alanyl-D-glutamyl-meso-2,6-diaminopimeloyl-D-alanyl-D-alanine + UDP (R05032, EC 2.4.1.227). Catalysed by UDP-N-acetylglucosamine--N-acetylmuramyl-(pentapeptide) pyrophosphoryl-undecaprenol N-acetylglucosamine transferase: Sulac_1440.
- UDP-N-acetyl-3-(1-carboxyvinyl)-D-glucosamine => UDP-N-acetylmuramate. UDP-N-acetylmuramate + NADP+ <=> UDP-N-acetyl-3-(1-carboxyvinyl)-D-glucosamine + NADPH + H+ (R03192, EC 1.3.1.98). Catalysed by UDP-N-acetylmuramate dehydrogenase: Sulac_1441.
- D-Alanine <=> D-Alanyl-D-alanine. ATP + 2 D-Alanine <=> ADP + Orthophosphate + D-Alanyl-D-alanine (R01150, EC 6.3.2.4). Catalysed by D-alanine-D-alanine ligase: Sulac_0272.
- trans,trans-Farnesyl diphosphate => di-trans,poly-cis-Undecaprenyl diphosphate. trans,trans-Farnesyl diphosphate + 8 Isopentenyl diphosphate <=> di-trans,poly-cis-Undecaprenyl diphosphate + 8 Diphosphate (R06447, EC 2.5.1.31). Catalysed by undecaprenyl diphosphate synthase: Sulac_1914.
- di-trans,poly-cis-Undecaprenyl diphosphate => di-trans,poly-cis-Undecaprenyl phosphate. di-trans,poly-cis-Undecaprenyl diphosphate + H2O <=> di-trans,poly-cis-Undecaprenyl phosphate + Orthophosphate (R05627, EC 3.6.1.27). Catalysed by undecaprenyl-diphosphatase: Sulac_1878, Sulac_2718; undecaprenyl-diphosphatase: Sulac_3026.

## Other genes on the map
- Sulac_2464: Peptidoglycan glycosyltransferase [K03814; EC 2.4.99.28]
- Sulac_2414: Peptidoglycan glycosyltransferase [K05366; EC 2.4.99.28, 3.4.16.4]
- Sulac_2431: Peptidoglycan glycosyltransferase [K05366; EC 2.4.99.28, 3.4.16.4]
- Sulac_3470: penicillin-binding protein, 1A family [K21464; EC 2.4.99.28, 3.4.16.4]
- Sulac_1439: cell division protein FtsW [K03588; EC 2.4.99.28]
- Sulac_3027: rod shape-determining protein RodA [K05837; EC 2.4.99.28]
- Sulac_0250: penicillin-binding protein 2 [K05515; EC 3.4.16.4]
- Sulac_1434: Peptidoglycan glycosyltransferase [K08384]
- (sporulation-specific: penicillin-binding protein)
- Sulac_1435: Peptidoglycan glycosyltransferase [K08384]
- Sulac_1790: Serine-type D-Ala-D-Ala carboxypeptidase [K07258; EC 3.4.16.4]
- Sulac_1845: Serine-type D-Ala-D-Ala carboxypeptidase [K07258; EC 3.4.16.4]
- Sulac_1864: Serine-type D-Ala-D-Ala carboxypeptidase [K07258; EC 3.4.16.4]
- Sulac_2898: Serine-type D-Ala-D-Ala carboxypeptidase [K07258; EC 3.4.16.4]
- Sulac_2899: Serine-type D-Ala-D-Ala carboxypeptidase [K07258; EC 3.4.16.4]

Name of this pathway: Peptidoglycan biosynthesis - Sulfobacillus acidophilus DSM 10332
KEGG pathway sap00550
Class: Metabolism > Glycan biosynthesis and metabolism

Peptidoglycan is a macromolecule made of long aminosugar strands cross-linked by short peptides. It forms the cell wall in bacteria surrounding the cytoplasmic membrane. The glycan strands are typically comprised of repeating N-acetylglucosamine (GlcNAc) and N-acetylmuramic acid (MurNAc) disaccharides. Each MurNAc is linked to a peptide of three to five amino acid residues. Disaccharide subunits are first assembled on the cytoplasmic side of the bacterial membrane on a polyisoprenoid anchor (lipid I and II). Polymerization of disaccharide subunits by transglycosylases and cross-linking of glycan strands by transpeptidases occur on the other side of the membrane. Bacterial cell wall biosynthesis inhibitors form a major class of antibiotics.
